Path2Models BMID000000142367: Aminoacyl-tRNA biosynthesis
Organism: Escherichia coli O18:K1:H7 (strain IHE3034 / ExPEC)
23 reactions and 50 genes.
The model assigns no subsystems; reactions are grouped by the KEGG pathway of their KEGG reaction, so a group may be only a fragment of its pathway. Arrows are two-way because the pipeline did not curate directions.

reaction | equation | compartment | EC | gene rule | PMID
MNXR55909_i: selenophosphate:L-seryl-tRNASec selenium transferase | H(+) + phosphate + L-selenocysteinyl-tRNA(Sec) <=> selenophosphate + L-seryl-tRNA(Sec) | intracellular | 2.9.1.1 | ECOK1_4036 or MetaCyc_GI9T_4034_MONOMER | -
MNXR60695_i: L-serine:tRNASec ligase (AMP-forming) | H(+) + ATP + L-serine + tRNA(Sec) <=> diphosphate(3-) + AMP + L-seryl-tRNA(Sec) | intracellular | 6.1.1.11 | ECOK1_0918 or MetaCyc_GI9T_918_MONOMER | -
MNXR48752_i: L-glutamate:tRNA(Glu) ligase (AMP-forming) | ATP + L-glutamate + tRNA(Glu) <=> diphosphate(3-) + AMP + L-glutamyl-tRNA(Glu) | intracellular | 6.1.1.17, 6.1.1.24 | ECOK1_2714 or MetaCyc_GI9T_2714_MONOMER | -
MNXR48610_i: L-Isoleucine:tRNA(Ile) ligase (AMP-forming) | H(+) + diphosphate(3-) + AMP + L-isoleucyl-tRNA(Ile) <=> L-isoleucine zwitterion + ATP + tRNA(Ile) | intracellular | 6.1.1.5 | ECOK1_0022 or MetaCyc_GI9T_22_MONOMER | -
MNXR48605_i: L-Asparagine:tRNA(Asn) ligase (AMP-forming) | H(+) + diphosphate(3-) + AMP + Asn-tRNA(Asn) <=> L-asparagine zwitterion + ATP + tRNA(Asn) | intracellular | 6.1.1.22 | ECOK1_0997 or MetaCyc_GI9T_997_MONOMER | -
MNXR48609_i: L-Histidine:tRNA(His) ligase (AMP-forming) | H(+) + diphosphate(3-) + AMP + L-histidyl-tRNA(His) <=> L-histidine zwitterion + ATP + tRNA(His) | intracellular | 6.1.1.21 | ECOK1_2862 or MetaCyc_GI9T_2862_MONOMER | -
MNXR48614_i: L-Phenylalanine:tRNA(Ala) ligase (AMP-forming) | H(+) + diphosphate(3-) + AMP + L-phenylalanyl-tRNA(Phe) <=> ATP + tRNA(Phe) + L-phenylalanine | intracellular | 6.1.1.20 | ECOK1_1833 or ECOK1_1834 or MetaCyc_GI9T_1833_MONOMER or MetaCyc_GI9T_1834_MONOMER | -
MNXR48603_i: L-Arginine:tRNA(Arg) ligase (AMP-forming) | 2 H(+) + diphosphate(3-) + AMP + Arg-tRNA(Arg) <=> ATP + L-argininium(1+) + tRNA(Arg) | intracellular | 6.1.1.19 | ECOK1_1995 or MetaCyc_GI9T_1995_MONOMER | -
MNXR35885_i: L-Glutamine:tRNA(Gln) ligase (AMP-forming) | H(+) + diphosphate(3-) + AMP + Gln-tRNA(Gln) <=> ATP + L-glutamine zwitterion + tRNA(Gln) | intracellular | 6.1.1.18 | ECOK1_0690 or MetaCyc_GI9T_690_MONOMER | -
MNXR55176_i: L-Cysteine:tRNA(Cys) ligase (AMP-forming) | H(+) + ATP + L-cysteine zwitterion + tRNA(Cys) <=> diphosphate(3-) + AMP + L-cysteinyl-tRNA(Cys) | intracellular | 6.1.1.16 | ECOK1_0509 or MetaCyc_GI9T_509_MONOMER | -
MNXR48608_i: glycine:tRNA(Gly) ligase (AMP-forming) | H(+) + diphosphate(3-) + AMP + glycyl-tRNA(Gly) <=> glycine + ATP + tRNA(Gly) | intracellular | 6.1.1.14 | ECOK1_4005 or ECOK1_4006 or MetaCyc_GI9T_4003_MONOMER or MetaCyc_GI9T_4004_MONOMER | -
MNXR55086_i: L-Aspartate:tRNA(Asp) ligase (AMP-forming) | ATP + L-aspartate(1-) + tRNA(Asp) <=> diphosphate(3-) + AMP + L-aspartyl-tRNA(Asn) | intracellular | 6.1.1.12, 6.1.1.23 | ECOK1_1985 or MetaCyc_GI9T_1985_MONOMER | -
MNXR48615_i: L-Serine:tRNA(Ser) ligase (AMP-forming) | H(+) + diphosphate(3-) + AMP + L-seryl-tRNA(Ser) <=> ATP + L-serine + tRNA(Ser) | intracellular | 6.1.1.11 | ECOK1_0918 or MetaCyc_GI9T_918_MONOMER | -
MNXR48613_i: L-Methionine:tRNAMet ligase (AMP-forming) | H(+) + diphosphate(3-) + AMP + Met-tRNA(Met) <=> ATP + L-methionine zwitterion + tRNA(Met) | intracellular | 6.1.1.10 | ECOK1_2344 or MetaCyc_GI9T_3504_MONOMER or MetaCyc_GI9T_2344_MONOMER | -
MNXR50045_i: L-Valine:tRNAVal ligase (AMP-forming) | H(+) + diphosphate(3-) + AMP + L-valyl-tRNA(Val) <=> L-valine zwitterion + ATP + tRNA(Val) | intracellular | 6.1.1.9 | ECOK1_4775 or MetaCyc_GI9T_4773_MONOMER | -
MNXR39686_i: L-Alanine:tRNA(Ala) ligase (AMP-forming) | H(+) + diphosphate(3-) + AMP + Ala-tRNA(Ala) <=> ATP + L-alanine zwitterion + tRNA(Ala) | intracellular | 6.1.1.7 | ECOK1_3068 | -
MNXR55679_i: L-Lysine:tRNALys ligase (AMP-forming) | H(+) + ATP + L-lysinium(1+) + MNXM95609 <=> diphosphate(3-) + AMP + L-lysyl-tRNA(Lys) | intracellular | 6.1.1.6 | ECOK1_3276 or ECOK1_4641 or ECOK1_4669 or MetaCyc_GI9T_3274_MONOMER or MetaCyc_GI9T_4639_MONOMER | -
MNXR48611_i: L-Leucine:tRNA(Leu) ligase (AMP-forming) | H(+) + diphosphate(3-) + AMP + Leu-tRNA(Leu) <=> L-leucine zwitterion + ATP + tRNA(Leu) | intracellular | 6.1.1.4 | ECOK1_0652 or MetaCyc_GI9T_652_MONOMER | -
MNXR48616_i: L-Threonine:tRNA(Thr) ligase (AMP-forming) | H(+) + diphosphate(3-) + AMP + L-threonyl-tRNA(Thr) <=> L-threonine zwitterion + ATP + tRNA(Thr) | intracellular | 6.1.1.3 | ECOK1_1839 or MetaCyc_GI9T_1839_MONOMER | -
MNXR48617_i: L-Tryptophan -tRNA(Trp) ligase (AMP-forming) | H(+) + diphosphate(3-) + AMP + L-tryptophyl-tRNA(Trp) <=> ATP + tRNA(Trp) + L-tryptophan zwitterion | intracellular | 6.1.1.2 | ECOK1_3797 or MetaCyc_GI9T_3795_MONOMER | -
MNXR39679_i: L-Tyrosine:tRNA(Tyr) ligase (AMP-forming) | H(+) + diphosphate(3-) + AMP + L-tyrosyl-tRNA(Tyr) <=> ATP + L-tyrosine zwitterion + tRNA(Tyr) | intracellular | 6.1.1.1 | ECOK1_1755 or MetaCyc_GI9T_1755_MONOMER | -
MNXR39691_i: L-proline:tRNA(Pro) ligase (AMP-forming) | H(+) + diphosphate(3-) + AMP + L-prolyl-tRNA(Pro) <=> L-proline + ATP + tRNA(Pro) | intracellular | 6.1.1.15 | ECOK1_0196 or MetaCyc_GI9T_196_MONOMER | -
MNXR55425_i: 10-Formyltetrahydrofolate:L-methionyl-tRNA N-formyltransferase | (6S)-5,6,7,8-tetrahydrofolate + N-formylmethionyl-tRNA(fMet) <=> 10-formyltetrahydrofolate(2-) + Met-tRNA(Met) | intracellular | 2.1.2.9 | ECOK1_3707 | -

Genes: ECOK1_4036, MetaCyc_GI9T_4034_MONOMER, ECOK1_3707, ECOK1_2714, MetaCyc_GI9T_2714_MONOMER, ECOK1_0022, MetaCyc_GI9T_22_MONOMER, ECOK1_0997, MetaCyc_GI9T_997_MONOMER, ECOK1_2862, MetaCyc_GI9T_2862_MONOMER, ECOK1_1833, ECOK1_1834, MetaCyc_GI9T_1833_MONOMER, MetaCyc_GI9T_1834_MONOMER, ECOK1_1995, MetaCyc_GI9T_1995_MONOMER, ECOK1_0690, MetaCyc_GI9T_690_MONOMER, ECOK1_0509, MetaCyc_GI9T_509_MONOMER, ECOK1_4005, ECOK1_4006, MetaCyc_GI9T_4003_MONOMER, MetaCyc_GI9T_4004_MONOMER, ECOK1_1985, MetaCyc_GI9T_1985_MONOMER, ECOK1_0918, MetaCyc_GI9T_918_MONOMER, ECOK1_2344, MetaCyc_GI9T_3504_MONOMER, MetaCyc_GI9T_2344_MONOMER, ECOK1_4775, MetaCyc_GI9T_4773_MONOMER, ECOK1_3068, ECOK1_3276, ECOK1_4641, ECOK1_4669, MetaCyc_GI9T_3274_MONOMER, MetaCyc_GI9T_4639_MONOMER, ECOK1_0652, MetaCyc_GI9T_652_MONOMER, ECOK1_1839, MetaCyc_GI9T_1839_MONOMER, ECOK1_3797, MetaCyc_GI9T_3795_MONOMER, ECOK1_1755, MetaCyc_GI9T_1755_MONOMER, ECOK1_0196, MetaCyc_GI9T_196_MONOMER